One subsystem of The Consensus Genome-Scale Metabolic Model of Yeast (hongzhonglu/digital_cell_course), a genome-scale metabolic model of Saccharomyces cerevisiae S288C: 4 reactions and 3 genes.

1. aldehyde dehydrogenase (3-aminopropanal, NAD), EC 1.2.1.3
   3-aminopropanal + H2O + NAD -> beta-alanine + 2 H+ + NADH  (cytoplasm)
   Genes: HFD1 [YMR110C] or ALD3 [YMR169C] or ALD2 [YMR170C]
   Evidence: PMID 12586697

2. beta-alanine:2-oxoglutarate aminotransferase, EC 2.6.1.19, 2.6.1.55
   2-oxoglutarate + beta-alanine <-> L-glutamate + 3-oxopropanoate  (cytoplasm)
   Note: metabolites observed in metabolomics data (PR #156)

3. 3-Oxopropanoate:NAD+ oxidoreductase (decarboxylating, CoA-acetylating), EC 1.2.1.-, 1.2.1.18, 1.2.1.27
   CoA + NAD + 3-oxopropanoate -> acetyl-CoA + CO2 + NADH  (cytoplasm)
   Note: metabolites observed in metabolomics data (PR #156)

4. 3-Oxopropanoate:NADP+ oxidoreductase (decarboxylating, CoA-acetylating), EC 1.2.1.-, 1.2.1.18
   CoA + NADP(+) + 3-oxopropanoate -> acetyl-CoA + CO2 + NADPH  (cytoplasm)
   Note: metabolites observed in metabolomics data (PR #156)

Subsystem: Beta-alanine metabolism